Linoleic acid metabolism in Nitrosococcus oceani (strain ATCC 19707 / NCIMB 11848)
Subsystem of Path2Models BMID000000140901, a genome-scale metabolic model of Nitrosococcus oceani (strain ATCC 19707 / NCIMB 11848). It holds 1 reaction and 2 genes.
The model assigns no subsystems; reactions are grouped by the KEGG pathway of their KEGG reaction, so a group may be only a fragment of its pathway. Arrows are two-way because the pipeline did not curate directions.

reaction | equation | compartment | EC | gene rule | PMID
MNXR60361_i: Linoleoyl-CoA,hydrogen-donor:oxygen oxidoreductase | 2 H2O + gamma-linolenate + an oxidized electron acceptor <=> AH2 + linoleate + dioxygen | intracellular | 1.14.19.-, 1.14.19.3 | MetaCyc_GCI3_2689_MONOMER or MetaCyc_GCI3_2823_MONOMER | -

Genes: MetaCyc_GCI3_2689_MONOMER, MetaCyc_GCI3_2823_MONOMER